1263010.0 (lanl/friendlyNets): Lysine biosynthesis
Organism: Firmicutes bacterium CAG:227
14 reactions and 12 genes.
The model file names no subsystems; reactions are grouped by the subsystem or pathway that their identifiers have in BiGG, VMH, KEGG or MetaCyc, so a group may be only a fragment of its pathway.

1. N-Succinyl-L-2,6-diaminoheptanedioate:2-oxoglutarate amino-transferase (rxn03087_c0), EC 2.6.1.17
   N-Succinyl-L-2,6-diaminopimelate + 2-Oxoglutarate <-> N-Succinyl-L-2-amino-6-oxopimelate + L-Glutamate  (cytosol)
   Genes: CDC94039.1

2. N-Succinyl-LL-2,6-diaminoheptanedioate amidohydrolase (rxn01973_c0), EC 3.5.1.18
   H2O + N-Succinyl-L-2,6-diaminopimelate <-> Succinate + LL-2,6-Diaminopimelate  (cytosol)
   Genes: CDC91518.1

3. LL-2,6-Diaminoheptanedioate 2-epimerase (rxn01974_c0), EC 5.1.1.7
   LL-2,6-Diaminopimelate <-> meso-2,6-Diaminopimelate  (cytosol)
   Genes: CDC91676.1 or CDC91364.1

4. UDP-N-acetylmuramoyl-L-alanyl-D-glutamate:(L)-meso-2,6-diaminoheptanedioate gamma-ligase (ADP-forming) (rxn02011_c0), EC 6.3.2.13
   UDP-N-acetylmuramoyl-L-alanyl-D-glutamate + ATP + meso-2,6-Diaminopimelate -> UDP-N-acetylmuramoyl-L-alanyl-D-gamma-glutamyl-meso-2-6-diaminopimelate + ADP + Phosphate + H+  (cytosol)
   Genes: CDC91605.1

5. UDP-N-acetylmuramoyl-L-alanyl-D-glutamyl-meso-2,6-diaminoheptanedioate:D-alanyl-D-alanine ligase(ADP-forming) (rxn03164_c0), EC 6.3.2.10, 6.3.2.15
   ATP + Ala-Ala + UDP-N-acetylmuramoyl-L-alanyl-D-gamma-glutamyl-meso-2-6-diaminopimelate -> ADP + Phosphate + H+ + UDP-N-acetylmuramoyl-L-alanyl-D-glutamyl-6-carboxy-L-lysyl-D-alanyl- D-alanine  (cytosol)
   Genes: CDC94371.1

6. meso-2,6-diaminoheptanedioate:NADP+ oxidoreductase (deaminating) (rxn01991_c0), EC 1.4.1.16
   H2O + NADP + meso-2,6-Diaminopimelate <-> L-2-Amino-6-oxopimelate + NADPH + NH3 + H+  (cytosol)
   Genes: CDC94598.1

7. rxn03012 (rxn03012_c0), EC 3.5.99.-
   L-2-Amino-6-oxopimelate -> H2O + H+ + tetrahydrodipicolinate  (cytosol)

8. 2,3,4,5-Tetrahydrodipicolinate:NADP+ oxidoreductase (rxn02929_c0), EC 1.3.1.26
   NADP + tetrahydrodipicolinate <-> NADPH + H+ + Dihydrodipicolinate  (cytosol)
   Genes: CDC91296.1

9. 2,3,4,5-tetrahydrodipicolinate:NADP+ 4-oxidoreductase (rxn39452_c0)
   H2O + NADP + tetrahydrodipicolinate <-> NADPH + H+ + (2S,4S)-4-Hydroxy-2,3,4,5-tetrahydrodipicolinate  (cytosol)
   Genes: CDC91296.1

10. L-aspartate-4-semialdehyde hydro-lyase [adding pyruvate and cyclizing; (2S,4S)-4-hydroxy-2,3,4,5-tetrahydrodipicolinate-forming] (rxn40037_c0), EC 4.3.3.7
   Pyruvate + L-Aspartate4-semialdehyde <-> (2S,4S)-4-Hydroxy-2,3,4,5-tetrahydrodipicolinate + H2O + H+  (cytosol)
   Genes: CDC94534.1 or CDC92615.1

11. 2,3,4,5-tetrahydrodipicolinate:NAD+ 4-oxidoreductase (rxn39451_c0), EC 1.17.1.8
   H2O + NAD + tetrahydrodipicolinate <-> NADH + H+ + (2S,4S)-4-Hydroxy-2,3,4,5-tetrahydrodipicolinate  (cytosol)
   Genes: CDC91296.1

12. Succinyl-CoA:2,3,4,5-tetrahydropyridine-2,6-dicarboxylate N-succinyltransferase (rxn03031_c0), EC 2.3.1.117
   H2O + Succinyl-CoA + tetrahydrodipicolinate -> CoA + N-Succinyl-L-2-amino-6-oxopimelate  (cytosol)

13. meso-2,6-diaminoheptanedioate carboxy-lyase (L-lysine-forming) (rxn00313_c0), EC 4.1.1.20
   H+ + meso-2,6-Diaminopimelate -> L-Lysine + CO2  (cytosol)
   Genes: CDC91339.1

14. LL-2,6-diaminoheptanedioate:2-oxoglutarate aminotransferase (rxn07441_c0), EC 2.6.1.83
   2-Oxoglutarate + LL-2,6-Diaminopimelate -> tetrahydrodipicolinate + H2O + L-Glutamate + H+  (cytosol)
   Genes: CDC94752.1